A KEGG organism pathway
Organism: Listeria monocytogenes FSL R2-561 (Prokaryotes > Bacteria > Bacilli > Listeria)
The steps and any description are KEGG's general ones. This genome's genes are matched to them by orthology.

## Reactions
L-Tyrosine <=> 3-(4-Hydroxyphenyl)pyruvate. L-Tyrosine + 2-Oxoglutarate <=> 3-(4-Hydroxyphenyl)pyruvate + L-Glutamate (R00734, EC 2.6.1.1, 2.6.1.9). Catalysed by aspartate aminotransferase: LMKG_00438; histidinol-phosphate aminotransferase: LMKG_00409.
Prephenate => 3-(4-Hydroxyphenyl)pyruvate. Prephenate + NAD+ <=> 3-(4-Hydroxyphenyl)pyruvate + CO2 + NADH + H+ (R01728, EC 1.3.1.12). Catalysed by prephenate dehydrogenase: LMKG_00410.

This pathway is Novobiocin biosynthesis - Listeria monocytogenes FSL R2-561.
KEGG pathway lmg00401
Class: Metabolism > Biosynthesis of other secondary metabolites
